Terpenoid backbone biosynthesis in Rickettsia rickettsii str. Arizona
Subsystem of Path2Models BMID000000140376, a genome-scale metabolic model of Rickettsia rickettsii str. Arizona. It holds 3 reactions and 3 genes.
The model assigns no subsystems; reactions are grouped by the KEGG pathway of their KEGG reaction, so a group may be only a fragment of its pathway. Arrows are two-way because the pipeline did not curate directions.

- Dimethylallyl diphosphate <=> Isopentenyl diphosphate in the intracellular. Isopentenyl-diphosphate delta3-delta2-isomerase (EC 5.3.3.2), encoded by RPO_04180.
- Farnesyl diphosphate + 8 Isopentenyl diphosphate <=> 8 diphosphate(3-) + Undecaprenyl diphosphate in the intracellular. (2E,6E)-farnesyl-diphosphate:isopentenyl-diphosphate cistransferase (adding 8 isopentenyl units) (EC 2.5.1.31), encoded by RPO_03325.
- Farnesyl diphosphate + 5 Isopentenyl diphosphate <=> 5 diphosphate(3-) + all-trans-Octaprenyl diphosphate in the intracellular. (2E,6E)-farnesyl-diphosphate:isopentenyl-diphosphate farnesyltranstransferase (adding 5 isopentenyl units) (EC 2.5.1.90), encoded by RPO_04075.

Genes: RPO_04180, RPO_03325, RPO_04075